Glycine, serine, alanine, and threonine metabolism in Lachnoclostridium nov ERR2221158
Subsystem of AGORA2 Lachnoclostridium nov ERR2221158, a genome-scale metabolic model of Lachnoclostridium nov ERR2221158, version 2.01. It holds 15 reactions and 33 genes.
Reactions are grouped by the subsystem they have in other AGORA2 strains.

reaction | equation | compartment | EC | gene rule | PMID
aspartate kinase, irreversible | L-aspartate + ATP => 4-Phospho-L-aspartate + ADP | cytoplasm | - | ERR2221158.contigs.RAST.CDS.2983 or ERR2221158.contigs.RAST.CDS.4718 | -
aspartate-semialdehyde dehydrogenase | L-Aspartate 4-semialdehyde + Nicotinamide adenine dinucleotide phosphate + hydrogenphosphate <=> 4-Phospho-L-aspartate + proton + Nicotinamide adenine dinucleotide phosphate - reduced | cytoplasm | 1.2.1.11 | ERR2221158.contigs.RAST.CDS.4015 | -
Choline sulfate sulfohydrolase | Choline sulfate + Water => Choline + proton + sulfate | cytoplasm | 3.1.6.6 | ERR2221158.contigs.RAST.CDS.5176 or ERR2221158.contigs.RAST.CDS.510 or ERR2221158.contigs.RAST.CDS.4784 or ERR2221158.contigs.RAST.CDS.4783 | -
Glycine Hydroxymethyltransferase, Reversible | L-serine + 5,6,7,8-Tetrahydrofolate <=> Glycine + Water + 5,10-Methylenetetrahydrofolate | cytoplasm | 2.1.2.1 | ERR2221158.contigs.RAST.CDS.789 | -
glycine C-acetyltransferase | Acetyl-CoA + Glycine <=> L-2-amino-3-oxobutanoic acid + Coenzyme A | cytoplasm | 2.3.1.29 | ERR2221158.contigs.RAST.CDS.3124 | -
Threonine Aldolase | L-threonine <=> Acetaldehyde + Glycine | cytoplasm | 4.1.2.5 | ERR2221158.contigs.RAST.CDS.3958 | -
glycerate dehydrogenase | proton + 3-hydroxypyruvate + Nicotinamide adenine dinucleotide - reduced <=> D-glycerate + Nicotinamide adenine dinucleotide | cytoplasm | 1.1.1.29 | ERR2221158.contigs.RAST.CDS.4122 | -
Glycerate dehydrogenase (NADP) | proton + 3-hydroxypyruvate + Nicotinamide adenine dinucleotide phosphate - reduced <=> D-glycerate + Nicotinamide adenine dinucleotide phosphate | cytoplasm | 1.1.1.79, 1.1.1.81 | ERR2221158.contigs.RAST.CDS.4122 | -
homoserine dehydrogenase (NADH) | L-homoserine + Nicotinamide adenine dinucleotide <=> L-Aspartate 4-semialdehyde + proton + Nicotinamide adenine dinucleotide - reduced | cytoplasm | 1.1.1.3 | ERR2221158.contigs.RAST.CDS.2544 or ERR2221158.contigs.RAST.CDS.2456 or ERR2221158.contigs.RAST.CDS.4720 | -
homoserine dehydrogenase (NADPH) | L-homoserine + Nicotinamide adenine dinucleotide phosphate <=> L-Aspartate 4-semialdehyde + proton + Nicotinamide adenine dinucleotide phosphate - reduced | cytoplasm | 1.1.1.3 | ERR2221158.contigs.RAST.CDS.4720 or ERR2221158.contigs.RAST.CDS.2456 or ERR2221158.contigs.RAST.CDS.2544 | -
3-Phospho-D-glycerateNAD+ 2-oxidoreductase | 3-Phospho-D-glycerate + Nicotinamide adenine dinucleotide <=> 3-phosphonatooxypyruvate(3-) + proton + Nicotinamide adenine dinucleotide - reduced | cytoplasm | 1.1.1.95 | ERR2221158.contigs.RAST.CDS.2625 or ERR2221158.contigs.RAST.CDS.935 or ERR2221158.contigs.RAST.CDS.2398 or ERR2221158.contigs.RAST.CDS.2597 or ERR2221158.contigs.RAST.CDS.224 or ERR2221158.contigs.RAST.CDS.1550 or ERR2221158.contigs.RAST.CDS.3393 or ERR2221158.contigs.RAST.CDS.2190 or ERR2221158.contigs.RAST.CDS.2225 or ERR2221158.contigs.RAST.CDS.3089 or ERR2221158.contigs.RAST.CDS.4438 or ERR2221158.contigs.RAST.CDS.927 | -
Phosphoserine Transaminase | 3-phosphonatooxypyruvate(3-) + L-glutamate => 2-Oxoglutarate + O-Phospho-L-serine | cytoplasm | 2.6.1.52 | ERR2221158.contigs.RAST.CDS.3090 | -
Threonine Synthase | Water + O-phosphonato-L-homoserine(2-) => hydrogenphosphate + L-threonine | cytoplasm | 4.2.3.1 | ERR2221158.contigs.RAST.CDS.4009 | -
L-threonine dehydrogenase | Nicotinamide adenine dinucleotide + L-threonine => L-2-amino-3-oxobutanoic acid + proton + Nicotinamide adenine dinucleotide - reduced | cytoplasm | 1.1.1.103 | ERR2221158.contigs.RAST.CDS.1544 or ERR2221158.contigs.RAST.CDS.3125 or ERR2221158.contigs.RAST.CDS.1521 | -
L-Threonine Deaminase | L-threonine => 2-Oxobutanoate + Ammonium | cytoplasm | 4.3.1.19 | ERR2221158.contigs.RAST.CDS.3739 or ERR2221158.contigs.RAST.CDS.1207 | -

Genes: ERR2221158.contigs.RAST.CDS.4015, ERR2221158.contigs.RAST.CDS.2983, ERR2221158.contigs.RAST.CDS.4718, ERR2221158.contigs.RAST.CDS.5176, ERR2221158.contigs.RAST.CDS.510, ERR2221158.contigs.RAST.CDS.4784, ERR2221158.contigs.RAST.CDS.4783, ERR2221158.contigs.RAST.CDS.789, ERR2221158.contigs.RAST.CDS.3124, ERR2221158.contigs.RAST.CDS.4122, ERR2221158.contigs.RAST.CDS.2544, ERR2221158.contigs.RAST.CDS.2456, ERR2221158.contigs.RAST.CDS.4720, ERR2221158.contigs.RAST.CDS.2625, ERR2221158.contigs.RAST.CDS.935, ERR2221158.contigs.RAST.CDS.2398, ERR2221158.contigs.RAST.CDS.2597, ERR2221158.contigs.RAST.CDS.224, ERR2221158.contigs.RAST.CDS.1550, ERR2221158.contigs.RAST.CDS.3393, ERR2221158.contigs.RAST.CDS.2190, ERR2221158.contigs.RAST.CDS.2225, ERR2221158.contigs.RAST.CDS.3089, ERR2221158.contigs.RAST.CDS.4438, ERR2221158.contigs.RAST.CDS.927, ERR2221158.contigs.RAST.CDS.3090, ERR2221158.contigs.RAST.CDS.3958, ERR2221158.contigs.RAST.CDS.1544, ERR2221158.contigs.RAST.CDS.3125, ERR2221158.contigs.RAST.CDS.1521, ERR2221158.contigs.RAST.CDS.3739, ERR2221158.contigs.RAST.CDS.1207, ERR2221158.contigs.RAST.CDS.4009